Glycerolipid metabolism in Homo sapiens
Subsystem of blankName (saracardoso/Metabolic_Models), a genome-scale metabolic model of Homo sapiens. It holds 74 reactions and 66 genes.

1. MAR00453, EC 1.1.1.1, 1.1.1.2, 1.1.1.21, 1.1.1.72
   glyceraldehyde + H+ + NADPH ⇌ glycerol + NADP+  (cytosol)
   Genes: AKR1B1 or AKR1A1 or ADH6 or ADH1A or ADH7 or ADH1B or ADH5 or AKR1B10 or ADH4 or ADH1C
   Evidence: PMID 11716357, 6753936, 6815419, 8916913, 9693960

2. MAR00456, EC 1.2.1.3
   glyceraldehyde + H2O + NAD+ → glycerate + 2 H+ + NADH  (cytosol)
   Genes: ALDH3A2 or ALDH2 or ALDH1B1 or ALDH9A1 or ALDH7A1
   Evidence: PMID 12705826, 170276, 6189823, 6285247, 8155713

3. MAR00458, EC 1.1.1.1, 1.1.1.2, 1.1.1.21, 1.1.1.72
   glycerol + NADP+ → glyceraldehyde + H+ + NADPH  (mitochondria)
   Genes: AKR1B1 or AKR1A1 or ADH6 or ADH1A or ADH7 or ADH1B or ADH5 or AKR1B10 or ADH4 or ADH1C
   Evidence: PMID 11716357, 6753936, 6815419, 8916913, 9693960 Closed in the default model.

4. MAR00459, EC 1.2.1.3
   glyceraldehyde + H2O + NAD+ → glycerate + 2 H+ + NADH  (mitochondria)
   Genes: ALDH3A2 or ALDH2 or ALDH1B1 or ALDH9A1 or ALDH7A1
   Evidence: PMID 12705826, 170276, 6189823, 6285247, 8155713 Closed in the default model.

5. MAR00486, EC 2.3.1.15
   lauroyl-CoA + sn-glycerol-3-phosphate → 1-acylglycerol-3P-laur + CoA  (cytosol)
   Genes: GPAM or GPAT3 or GPAT4 or GPAT2
   Evidence: PMID 12573444, 17170135, 17389595 Closed in the default model.

6. MAR00487, EC 2.3.1.15
   sn-glycerol-3-phosphate + tridecanoyl-CoA → 1-acylglycerol-3P-tridec + CoA  (cytosol)
   Genes: GPAM or GPAT3 or GPAT4 or GPAT2
   Evidence: PMID 12573444, 17170135, 17389595 Closed in the default model.

7. MAR00488, EC 2.3.1.15
   myristoyl-CoA + sn-glycerol-3-phosphate → 1-acylglycerol-3P-myrist + CoA  (cytosol)
   Genes: GPAM or GPAT3 or GPAT4 or GPAT2
   Evidence: PMID 12573444, 17170135, 17389595 Closed in the default model.

8. MAR00489, EC 2.3.1.15
   (9E)-tetradecenoyl-CoA + sn-glycerol-3-phosphate → 1-acylglycerol-3P-9-tetrade + CoA  (cytosol)
   Genes: GPAM or GPAT3 or GPAT4 or GPAT2
   Evidence: PMID 12573444, 17170135, 17389595 Closed in the default model.

9. MAR00490, EC 2.3.1.15
   (7Z)-tetradecenoyl-CoA + sn-glycerol-3-phosphate → 1-acylglycerol-3P-7-tetrade + CoA  (cytosol)
   Genes: GPAM or GPAT3 or GPAT4 or GPAT2
   Evidence: PMID 12573444, 17170135, 17389595 Closed in the default model.

10. MAR00491, EC 2.3.1.15
   5-tetradecenoyl-CoA + sn-glycerol-3-phosphate → 1-acylglycerol-3P-5-tetrade + CoA  (cytosol)
   Genes: GPAM or GPAT3 or GPAT4 or GPAT2
   Evidence: PMID 12573444, 17170135, 17389595 Closed in the default model.

11. MAR00492, EC 2.3.1.15
   pentadecanoyl-CoA + sn-glycerol-3-phosphate → 1-acylglycerol-3P-pentade + CoA  (cytosol)
   Genes: GPAM or GPAT3 or GPAT4 or GPAT2
   Evidence: PMID 12573444, 17170135, 17389595 Closed in the default model.

12. MAR00493, EC 2.3.1.15
   palmitoyl-CoA + sn-glycerol-3-phosphate → 1-acylglycerol-3P-palm + CoA  (cytosol)
   Genes: GPAM or GPAT3 or GPAT4 or GPAT2
   Evidence: PMID 12573444, 17170135, 17389595 Closed in the default model.

13. MAR00494, EC 2.3.1.15
   palmitoleoyl-CoA + sn-glycerol-3-phosphate → 1-acylglycerol-3P-palmn + CoA  (cytosol)
   Genes: GPAM or GPAT3 or GPAT4 or GPAT2
   Evidence: PMID 12573444, 17170135, 17389595 Closed in the default model.

14. MAR00495, EC 2.3.1.15
   7-hexadecenoyl-CoA + sn-glycerol-3-phosphate → 1-acylglycerol-3P-7-hexade + CoA  (cytosol)
   Genes: GPAM or GPAT3 or GPAT4 or GPAT2
   Evidence: PMID 12573444, 17170135, 17389595 Closed in the default model.

15. MAR00496, EC 2.3.1.15
   heptadecanoyl-CoA + sn-glycerol-3-phosphate → 1-acylglycerol-3P-heptade + CoA  (cytosol)
   Genes: GPAM or GPAT3 or GPAT4 or GPAT2
   Evidence: PMID 12573444, 17170135, 17389595 Closed in the default model.

16. MAR00497, EC 2.3.1.15
   (10Z)-heptadecenoyl-CoA + sn-glycerol-3-phosphate → 1-acylglycerol-3P-10-heptade + CoA  (cytosol)
   Genes: GPAM or GPAT3 or GPAT4 or GPAT2
   Evidence: PMID 12573444, 17170135, 17389595 Closed in the default model.

17. MAR00498, EC 2.3.1.15
   9-heptadecenoyl-CoA + sn-glycerol-3-phosphate → 1-acylglycerol-3P-9-heptade + CoA  (cytosol)
   Genes: GPAM or GPAT3 or GPAT4 or GPAT2
   Evidence: PMID 12573444, 17170135, 17389595 Closed in the default model.

18. MAR00499, EC 2.3.1.15
   sn-glycerol-3-phosphate + stearoyl-CoA → 1-acylglycerol-3P-stea + CoA  (cytosol)
   Genes: GPAM or GPAT3 or GPAT4 or GPAT2
   Evidence: PMID 12573444, 17170135, 17389595 Closed in the default model.

19. MAR00500, EC 2.3.1.15
   (13Z)-octadecenoyl-CoA + sn-glycerol-3-phosphate → 1-acylglycerol-3P-13-octade + CoA  (cytosol)
   Genes: GPAM or GPAT3 or GPAT4 or GPAT2
   Evidence: PMID 12573444, 17170135, 17389595 Closed in the default model.

20. MAR00501, EC 2.3.1.15
   cis-vaccenoyl-CoA + sn-glycerol-3-phosphate → 1-acylglycerol-3P-cis-vac + CoA  (cytosol)
   Genes: GPAM or GPAT3 or GPAT4 or GPAT2
   Evidence: PMID 12573444, 17170135, 17389595 Closed in the default model.

21. MAR00502, EC 2.3.1.15
   oleoyl-CoA + sn-glycerol-3-phosphate → 1-acylglycerol-3P-ol + CoA  (cytosol)
   Genes: GPAM or GPAT3 or GPAT4 or GPAT2
   Evidence: PMID 12573444, 17170135, 17389595 Closed in the default model.

22. MAR00503, EC 2.3.1.15
   (9E)-octadecenoyl-CoA + sn-glycerol-3-phosphate → 1-acylglycerol-3P-9-octade + CoA  (cytosol)
   Genes: GPAM or GPAT3 or GPAT4 or GPAT2
   Evidence: PMID 12573444, 17170135, 17389595 Closed in the default model.

23. MAR00504, EC 2.3.1.15
   (7Z)-octadecenoyl-CoA + sn-glycerol-3-phosphate → 1-acylglycerol-3P-7-octade + CoA  (cytosol)
   Genes: GPAM or GPAT3 or GPAT4 or GPAT2
   Evidence: PMID 12573444, 17170135, 17389595 Closed in the default model.

24. MAR00505, EC 2.3.1.15
   (6Z,9Z)-octadecadienoyl-CoA + sn-glycerol-3-phosphate → 1-acylglycerol-3P-6,9-octa + CoA  (cytosol)
   Genes: GPAM or GPAT3 or GPAT4 or GPAT2
   Evidence: PMID 12573444, 17170135, 17389595 Closed in the default model.

25. MAR00506, EC 2.3.1.15
   nonadecanoyl-CoA + sn-glycerol-3-phosphate → 1-acylglycerol-3P-nanode + CoA  (cytosol)
   Genes: GPAM or GPAT3 or GPAT4 or GPAT2 Closed in the default model.

26. MAR00507, EC 2.3.1.15
   eicosanoyl-CoA + sn-glycerol-3-phosphate → 1-acylglycerol-3P-eico + CoA  (cytosol)
   Genes: GPAM or GPAT3 or GPAT4 or GPAT2
   Evidence: PMID 12573444, 17170135, 17389595 Closed in the default model.

27. MAR00508, EC 2.3.1.15
   (13Z)-eicosenoyl-CoA + sn-glycerol-3-phosphate → 1-acylglycerol-3P-13-eicose + CoA  (cytosol)
   Genes: GPAM or GPAT3 or GPAT4 or GPAT2
   Evidence: PMID 12573444, 17170135, 17389595 Closed in the default model.

28. MAR00509, EC 2.3.1.15
   (11Z)-eicosenoyl-CoA + sn-glycerol-3-phosphate → 1-acylglycerol-3P-11-eico + CoA  (cytosol)
   Genes: GPAM or GPAT3 or GPAT4 or GPAT2
   Evidence: PMID 12573444, 17170135, 17389595 Closed in the default model.

29. MAR00510, EC 2.3.1.15
   9-eicosenoyl-CoA + sn-glycerol-3-phosphate → 1-acylglycerol-3P-9-eicose + CoA  (cytosol)
   Genes: GPAM or GPAT3 or GPAT4 or GPAT2
   Evidence: PMID 12573444, 17170135, 17389595 Closed in the default model.

30. MAR00511, EC 2.3.1.15
   (8Z,11Z)-eicosadienoyl-CoA + sn-glycerol-3-phosphate → 1-acylglycerol-3P-8,11-eico + CoA  (cytosol)
   Genes: GPAM or GPAT3 or GPAT4 or GPAT2
   Evidence: PMID 12573444, 17170135, 17389595 Closed in the default model.

31. MAR00512, EC 2.3.1.15
   (5Z,8Z,11Z)-eicosatrienoyl-CoA + sn-glycerol-3-phosphate → 1-acylglycerol-3P-5,8,11-eico + CoA  (cytosol)
   Genes: GPAM or GPAT3 or GPAT4 or GPAT2
   Evidence: PMID 12573444, 17170135, 17389595 Closed in the default model.

32. MAR00513, EC 2.3.1.15
   heneicosanoyl-CoA + sn-glycerol-3-phosphate → 1-acylglycerol-3P-heneico + CoA  (cytosol)
   Genes: GPAM or GPAT3 or GPAT4 or GPAT2 Closed in the default model.

33. MAR00514, EC 2.3.1.15
   docosanoyl-CoA + sn-glycerol-3-phosphate → 1-acylglycerol-3P-docosa + CoA  (cytosol)
   Genes: GPAM or GPAT3 or GPAT4 or GPAT2
   Evidence: PMID 12573444, 17170135, 17389595 Closed in the default model.

34. MAR00515, EC 2.3.1.15
   (13Z)-docosenoyl-CoA + sn-glycerol-3-phosphate → 1-acylglycerol-3P-13-docose + CoA  (cytosol)
   Genes: GPAM or GPAT3 or GPAT4 or GPAT2
   Evidence: PMID 12573444, 17170135, 17389595 Closed in the default model.

35. MAR00516, EC 2.3.1.15
   (11Z)-docosenoyl-CoA + sn-glycerol-3-phosphate → 1-acylglycerol-3P-11-docose + CoA  (cytosol)
   Genes: GPAM or GPAT3 or GPAT4 or GPAT2
   Evidence: PMID 12573444, 17170135, 17389595 Closed in the default model.

36. MAR00517, EC 2.3.1.15
   sn-glycerol-3-phosphate + tricosanoyl-CoA → 1-acylglycerol-3P-trico + CoA  (cytosol)
   Genes: GPAM or GPAT3 or GPAT4 or GPAT2
   Evidence: PMID 12573444, 17170135, 17389595 Closed in the default model.

37. MAR00518, EC 2.3.1.15
   sn-glycerol-3-phosphate + tetracosanoyl-CoA → 1-acylglycerol-3P-tetraco + CoA  (cytosol)
   Genes: GPAM or GPAT3 or GPAT4 or GPAT2
   Evidence: PMID 12573444, 17170135, 17389595 Closed in the default model.

38. MAR00519, EC 2.3.1.15
   (15Z)-tetracosenoyl-CoA + sn-glycerol-3-phosphate → 1-acylglycerol-3P-15-tetra + CoA  (cytosol)
   Genes: GPAM or GPAT3 or GPAT4 or GPAT2
   Evidence: PMID 12573444, 17170135, 17389595 Closed in the default model.

39. MAR00520, EC 2.3.1.15
   hexacosanoyl-CoA + sn-glycerol-3-phosphate → 1-acylglycerol-3P-hexacosa + CoA  (cytosol)
   Genes: GPAM or GPAT3 or GPAT4 or GPAT2
   Evidence: PMID 12573444, 17170135, 17389595 Closed in the default model.

40. MAR00521, EC 2.3.1.15
   hexacosenoyl-CoA + sn-glycerol-3-phosphate → 1-acylglycerol-3P-hexecose + CoA  (cytosol)
   Genes: GPAM or GPAT3 or GPAT4 or GPAT2
   Evidence: PMID 12573444, 17170135, 17389595 Closed in the default model.

41. MAR00522, EC 2.3.1.15
   linolenoyl-CoA + sn-glycerol-3-phosphate → 1-acylglycerol-3P-linolen + CoA  (cytosol)
   Genes: GPAM or GPAT3 or GPAT4 or GPAT2
   Evidence: PMID 12573444, 17170135, 17389595 Closed in the default model.

42. MAR00523, EC 2.3.1.15
   (6Z,9Z,12Z,15Z)-octadecatetraenoyl-CoA + sn-glycerol-3-phosphate → 1-acylglycerol-3P-6,9,12,15-octa + CoA  (cytosol)
   Genes: GPAM or GPAT3 or GPAT4 or GPAT2
   Evidence: PMID 12573444, 17170135, 17389595 Closed in the default model.

43. MAR00524, EC 2.3.1.15
   (8Z,11Z,14Z,17Z)-eicosatetraenoyl-CoA + sn-glycerol-3-phosphate → 1-acylglycerol-3P-8,11,14,17-eico + CoA  (cytosol)
   Genes: GPAM or GPAT3 or GPAT4 or GPAT2
   Evidence: PMID 12573444, 17170135, 17389595 Closed in the default model.

44. MAR00525, EC 2.3.1.15
   (5Z,8Z,11Z,14Z,17Z)-eicosapentaenoyl-CoA + sn-glycerol-3-phosphate → 1-acylglycerol-3P-5,8,11,14,17-eico + CoA  (cytosol)
   Genes: GPAM or GPAT3 or GPAT4 or GPAT2
   Evidence: PMID 12573444, 17170135, 17389595 Closed in the default model.

45. MAR00526, EC 2.3.1.15
   (7Z,10Z,13Z,16Z,19Z)-docosapentaenoyl-CoA + sn-glycerol-3-phosphate → 1-acylglycerol-3P-7,10,13,16,19-docosa + CoA  (cytosol)
   Genes: GPAM or GPAT3 or GPAT4 or GPAT2
   Evidence: PMID 12573444, 17170135, 17389595 Closed in the default model.

46. MAR00527, EC 2.3.1.15
   (9Z,12Z,15Z,18Z,21Z)-tetracosapentaenoyl-CoA + sn-glycerol-3-phosphate → 1-acylglycerol-3P-9,12,15,18,21-tetra + CoA  (cytosol)
   Genes: GPAM or GPAT3 or GPAT4 or GPAT2
   Evidence: PMID 12573444, 17170135, 17389595 Closed in the default model.

47. MAR00528, EC 2.3.1.15
   (6Z,9Z,12Z,15Z,18Z,21Z)-tetracosahexaenoyl-CoA + sn-glycerol-3-phosphate → 1-acylglycerol-3P-6,9,12,15,18,21-tetra + CoA  (cytosol)
   Genes: GPAM or GPAT3 or GPAT4 or GPAT2
   Evidence: PMID 12573444, 17170135, 17389595 Closed in the default model.

48. MAR00529, EC 2.3.1.15
   (4Z,7Z,10Z,13Z,16Z,19Z)-docosahexaenoyl-CoA + sn-glycerol-3-phosphate → 1-acylglycerol-3P-4,7,10,13,16,19-doco + CoA  (cytosol)
   Genes: GPAM or GPAT3 or GPAT4 or GPAT2
   Evidence: PMID 12573444, 17170135, 17389595 Closed in the default model.

49. MAR00530, EC 2.3.1.15
   (11Z,14Z,17Z)-eicosatrienoyl-CoA + sn-glycerol-3-phosphate → 1-acylglycerol-3P-11,14,17-eico + CoA  (cytosol)
   Genes: GPAM or GPAT3 or GPAT4 or GPAT2
   Evidence: PMID 12573444, 17170135, 17389595 Closed in the default model.

50. MAR00531, EC 2.3.1.15
   13,16,19-docosatrienoyl-CoA + sn-glycerol-3-phosphate → 1-acylglycerol-3P-13,16,19-doco + CoA  (cytosol)
   Genes: GPAM or GPAT3 or GPAT4 or GPAT2
   Evidence: PMID 12573444, 17170135, 17389595 Closed in the default model.

51. MAR00532, EC 2.3.1.15
   10,13,16,19-docosatetraenoyl-CoA + sn-glycerol-3-phosphate → 1-acylglycerol-3P-10,13,16,19-doco + CoA  (cytosol)
   Genes: GPAM or GPAT3 or GPAT4 or GPAT2
   Evidence: PMID 12573444, 17170135, 17389595 Closed in the default model.

52. MAR00533, EC 2.3.1.15
   12,15,18,21-tetracosatetraenoyl-CoA + sn-glycerol-3-phosphate → 1-acylglycerol-3P-12,15,18,21-tetra + CoA  (cytosol)
   Genes: GPAM or GPAT3 or GPAT4 or GPAT2
   Evidence: PMID 12573444, 17170135, 17389595 Closed in the default model.

53. MAR00534, EC 2.3.1.15
   linoleoyl-CoA + sn-glycerol-3-phosphate → 1-acylglycerol-3P-lin + CoA  (cytosol)
   Genes: GPAM or GPAT3 or GPAT4 or GPAT2
   Evidence: PMID 12573444, 17170135, 17389595 Closed in the default model.

54. MAR00535, EC 2.3.1.15
   gamma-linolenoyl-CoA + sn-glycerol-3-phosphate → 1-acylglycerol-3P-gamma-lin + CoA  (cytosol)
   Genes: GPAM or GPAT3 or GPAT4 or GPAT2
   Evidence: PMID 12573444, 17170135, 17389595 Closed in the default model.

55. MAR00536, EC 2.3.1.15
   dihomo-gamma-linolenoyl-CoA + sn-glycerol-3-phosphate → 1-acylglycerol-3P-dihomo-gamma + CoA  (cytosol)
   Genes: GPAM or GPAT3 or GPAT4 or GPAT2
   Evidence: PMID 12573444, 17170135, 17389595 Closed in the default model.

56. MAR00537, EC 2.3.1.15
   arachidonyl-CoA + sn-glycerol-3-phosphate → 1-acylglycerol-3P-arach + CoA  (cytosol)
   Genes: GPAM or GPAT3 or GPAT4 or GPAT2
   Evidence: PMID 12573444, 17170135, 17389595 Closed in the default model.

57. MAR00538, EC 2.3.1.15
   (7Z,10Z,13Z,16Z)-docosatetraenoyl-CoA + sn-glycerol-3-phosphate → 1-acylglycerol-3P-7,10,13,16-docosa + CoA  (cytosol)
   Genes: GPAM or GPAT3 or GPAT4 or GPAT2
   Evidence: PMID 12573444, 17170135, 17389595 Closed in the default model.

58. MAR00539, EC 2.3.1.15
   (9Z,12Z,15Z,18Z)-tetracosatetraenoyl-CoA + sn-glycerol-3-phosphate → 1-acylglycerol-3P-9,12,15,18-tetraco + CoA  (cytosol)
   Genes: GPAM or GPAT3 or GPAT4 or GPAT2
   Evidence: PMID 12573444, 17170135, 17389595 Closed in the default model.

59. MAR00540, EC 2.3.1.15
   (6Z,9Z,12Z,15Z,18Z)-tetracosapentaenoyl-CoA + sn-glycerol-3-phosphate → 1-acylglycerol-3P-6,9,12,15,18-tetraco + CoA  (cytosol)
   Genes: GPAM or GPAT3 or GPAT4 or GPAT2
   Evidence: PMID 12573444, 17170135, 17389595 Closed in the default model.

60. MAR00541, EC 2.3.1.15
   (4Z,7Z,10Z,13Z,16Z)-docosapentaenoyl-CoA + sn-glycerol-3-phosphate → 1-acylglycerol-3P-4,7,10,13,16-docosa + CoA  (cytosol)
   Genes: GPAM or GPAT3 or GPAT4 or GPAT2
   Evidence: PMID 12573444, 17170135, 17389595 Closed in the default model.

61. MAR00542, EC 2.3.1.15
   (11Z,14Z)-eicosadienoyl-CoA + sn-glycerol-3-phosphate → 1-acylglycerol-3P-11,14-eicosa + CoA  (cytosol)
   Genes: GPAM or GPAT3 or GPAT4 or GPAT2
   Evidence: PMID 12573444, 17170135, 17389595 Closed in the default model.

62. MAR00543, EC 2.3.1.15
   (13Z,16Z)-docosadienoyl-CoA + sn-glycerol-3-phosphate → 1-acylglycerol-3P-13,16-docosa + CoA  (cytosol)
   Genes: GPAM or GPAT3 or GPAT4 or GPAT2
   Evidence: PMID 12573444, 17170135, 17389595 Closed in the default model.

63. MAR00544, EC 2.3.1.15
   10,13,16-docosatrienoyl-CoA + sn-glycerol-3-phosphate → 1-acylglycerol-3P-10,13,16-docosa + CoA  (cytosol)
   Genes: GPAM or GPAT3 or GPAT4 or GPAT2
   Evidence: PMID 12573444, 17170135, 17389595 Closed in the default model.

64. MAR00673, EC 2.7.1.94
   1-acylglycerol-LD-TG1 pool + ATP → ADP + H+ + 1-acylglycerol-3P pool  (cytosol)
   Genes: AGK

65. MAR00588, EC 2.3.1.51
   1-acylglycerol-3P pool + acyl-CoA pool → CoA + phosphatidate-LD-TAG pool  (cytosol)
   Genes: ABHD5 or AGPAT4 or MBOAT2 or AGPAT5 or AGPAT3 or AGPAT2 or MBOAT1 or LCLAT1 or AGPAT1
   Evidence: PMID 16620771 Closed in the default model.

66. MAR00596, EC 3.1.3.4
   H2O + phosphatidate-LD-TAG pool → 1,2-diacylglycerol-LD-TAG pool + Pi  (cytosol)
   Genes: PLPP1 or LPIN2 or PLPPR2 or PLPPR4 or PLPPR3 or LPIN3 or LPIN1 or PLPP2 or PLPP5 or PLPP3 or PLPP4
   Evidence: PMID 15258914, 8403799 Closed in the default model.

67. MAR00674, EC 2.7.1.94
   1-acylglycerol-LD-PC pool + ATP → ADP + H+ + 1-acylglycerol-3P pool  (cytosol)
   Genes: AGK

68. MAR00675, EC 2.7.1.94
   1-acylglycerol-LD-PE pool + ATP → ADP + H+ + 1-acylglycerol-3P pool  (cytosol)
   Genes: AGK

69. MAR00676, EC 2.7.1.94
   1-acylglycerol-LD-PS pool + ATP → ADP + H+ + 1-acylglycerol-3P pool  (cytosol)
   Genes: AGK

70. MAR00677, EC 2.7.1.94
   1-acylglycerol-LD-PI pool + ATP → ADP + H+ + 1-acylglycerol-3P pool  (cytosol)
   Genes: AGK

71. MAR00678, EC 2.7.1.94
   1-acylglycerol-LD-SM pool + ATP → ADP + H+ + 1-acylglycerol-3P pool  (cytosol)
   Genes: AGK

72. MAR04296, EC 4.2.3.2
   ethanolamine-phosphate + H2O → acetaldehyde + H+ + NH3 + Pi  (cytosol)
   Genes: ETNPPL
   Evidence: PMID 5498429 Closed in the default model.

73. MAR04390, EC 3.1.3.1
   DHAP + H2O → glycerone + Pi  (extracellular)
   Genes: ALPL or ALPP or ALPG or ALPI
   Evidence: PMID 1730777, 3042787 Closed in the default model.

74. MAR05254, EC 3.1.1.4
   H2O + PC-LD pool → 2-lysolecithin pool + H+ + fatty acid pool  (lysosome)
   Genes: PLA2G10 or PLA2G3 or PLA2G4C or PLA2G4A or PLA2G2D or PLA2G12A or PLA2G5 or PLA2G12B or PLA2G2F or PLA2G4D or PLB1 or PLA2G4F or JMJD7-PLA2G4B or PLA2G1B or PLAAT3 or PLA2G6 or PLA2G2C or PLA2G4E or PLA2G2A or PLA2G2E or PLA2G4B
   Evidence: PMID 11275266, 14744027, 7356635 Closed in the default model.